Transport, Outer Membrane in an organism or community that the file does not name
Subsystem of SRR9206183.asm1 (Gibbons-Lab/2021_microbiome_course_data), a genome-scale metabolic model of an organism or community that the file does not name. It holds 40 reactions and 7 genes.
The model file names no subsystems; reactions are grouped by the subsystem or pathway that their identifiers have in BiGG, VMH, KEGG or MetaCyc, so a group may be only a fragment of its pathway.

reaction | equation | compartment | EC | gene rule | PMID
1,4-alpha-D-glucan transport via diffusion (extracellular to periplasm) irreversible | 1,4-alpha-D-glucan [extracellular space] → 1,4-alpha-D-glucan [periplasm] | several | 2.4.1.161 | - | -
2 5 diketo D gluconate transport via diffusion  extracellular to periplasm | 2,5-diketo-D-gluconate [extracellular space] ⇌ 2,5-diketo-D-gluconate [periplasm] | several | - | - | -
Ketogluconate transport via diffusion  extracellular to periplasm | 2-Dehydro-D-gluconate [extracellular space] ⇌ 2-Dehydro-D-gluconate [periplasm] | several | - | - | -
4 Oxopentanoate transport via diffusion | 4 Oxopentanoate [extracellular space] ⇌ 4 Oxopentanoate [periplasm] | several | - | - | -
Ampicilin transport  extracellular | Ampicillin [extracellular space] ⇌ Ampicillin [periplasm] | several | - | - | -
L Carnosine transport via diffusion  extracellular to periplasm | L-Carnosine [extracellular space] ⇌ L-Carnosine [periplasm] | several | - | - | -
Chloramphenicol transport via TolC system | Chloramphenicol [periplasm] + H+ [periplasm] → Chloramphenicol [extracellular space] + H+ [cytosol] | several | - | k141_49_8 or (k141_109_76 and k141_63_23) or (k141_109_76 and k141_63_23 and k141_63_24) | -
Co transport via diffusion (extracellular to periplasm) | Carbon monoxide [extracellular space] ⇌ Carbon monoxide [periplasm] | several | - | none (spontaneous) | -
Doxorubicin transport via TolC system | Doxorubicin [periplasm] + H+ [periplasm] → Doxorubicin [extracellular space] + H+ [cytosol] | several | - | k141_109_76 and k141_63_23 | -
Ferric-dicitrate transport via ton system (extracellular) | Fe(III)dicitrate [extracellular space] + H+ [periplasm] → Fe(III)dicitrate [periplasm] + H+ [cytosol] | several | - | k141_30_11 | -
Fe-enterobactin transport via ton system (extracellular) | Fe-enterobactin [extracellular space] + H+ [periplasm] → Fe-enterobactin [periplasm] + H+ [cytosol] | several | - | k141_30_18 | -
Fusidic acid transport via TolC system | Fusidic acid [periplasm] + H+ [periplasm] → Fusidic acid [extracellular space] + H+ [cytosol] | several | - | k141_109_76 and k141_63_23 | -
Bicarbonate transport via diffusion (extracellular to periplasm) | Bicarbonate [extracellular space] ⇌ Bicarbonate [periplasm] | several | - | - | -
Heptanoate transport via diffusion  extracellular to periplasm | Heptanoate [extracellular space] → Heptanoate [periplasm] | several | - | - | -
MaltoseMaltotriose transport via diffusion (extracellular to periplasm) irreversible | Maltose [extracellular space] → Maltose [periplasm] | several | - | - | -
M xylene  outer membrane porin transport | M-Xylene [extracellular space] ⇌ M-Xylene [periplasm] | several | - | - | -
Nitrogen exchange, diffusion (extra-organism to periplasm) | Nitrogen [extracellular space] ⇌ Nitrogen [periplasm] | several | - | - | -
1  Phenyldecanoic acid transport via diffusion  extracellular to periplasm | 10 Phenyldecanoic acid [extracellular space] → 10 Phenyldecanoic acid [periplasm] | several | - | - | -
7 Phenylheptanoic acid transport via diffusion  extracellular to periplasm | 7 Phenylheptanoic acid [extracellular space] → 7 Phenylheptanoic acid [periplasm] | several | - | - | -
6 Phenylhexanoic transport via diffusion  extracellular to periplasm | 6 Phenylhexanoic acid [extracellular space] → 6 Phenylhexanoic acid [periplasm] | several | - | - | -
9 Phenylnonanoic acid transport via diffusion  extracellular to periplasm | 9 Phenylnonanoic acid [extracellular space] → 9 Phenylnonanoic acid [periplasm] | several | - | - | -
8 Phenyloctanoic acid transport via diffusion  extracellular to periplasm | 8 Phenyloctanoic acid [extracellular space] → 8 Phenyloctanoic acid [periplasm] | several | - | - | -
5 Phenylvaleric acid transport via diffusion  extracellular to periplasm | 5 phenylvaleric acid [extracellular space] → 5 phenylvaleric acid [periplasm] | several | - | - | -
Pentanoate transport via diffusion (extracellular to periplasm) | Pentanoate [extracellular space] ⇌ Pentanoate [periplasm] | several | - | - | -
P xylene  outer membrane porin transport | P-methyltoluene [extracellular space] ⇌ P-methyltoluene [periplasm] | several | - | - | -
R 3 Hydroxyphenyl acid transport diffusion C100  extracellularperiplasm | 3 Hydroxy 10 phenyldecanoic acid [periplasm] ⇌ 3 Hydroxy 10 phenyldecanoic acid [extracellular space] | several | - | - | -
R 3 Hydroxyphenyl acid transport diffusion C50  extracellularperiplasm | 3 Hydroxy 5 phenylpentanoic acic [periplasm] ⇌ 3 Hydroxy 5 phenylpentanoic acic [extracellular space] | several | - | - | -
R 3 Hydroxyphenyl acid transport diffusion C60  extracellularperiplasm | 3 Hydroxy 6 phenylhexanoic acid [periplasm] ⇌ 3 Hydroxy 6 phenylhexanoic acid [extracellular space] | several | - | - | -
R 3 Hydroxyphenyl acid transport diffusion C70  extracellularperiplasm | 3 Hydroxy 7 phenylheptanoic acid [periplasm] ⇌ 3 Hydroxy 7 phenylheptanoic acid [extracellular space] | several | - | - | -
R 3 Hydroxyphenyl acid transport diffusion C80  extracellularperiplasm | 3 Hydroxy 8 phenyloctanoic acid [periplasm] ⇌ 3 Hydroxy 8 phenyloctanoic acid [extracellular space] | several | - | - | -
R 3 Hydroxyphenyl acid transport diffusion C90  extracellularperiplasm | 3 Hydroxy 9 phenylnonanoic acid [periplasm] ⇌ 3 Hydroxy 9 phenylnonanoic acid [extracellular space] | several | - | - | -
Salmochelin S4 Fe III transport via ton system extracellular | H+ [periplasm] + Salmochelin-S4-Fe-III [extracellular space] → H+ [cytosol] + Salmochelin-S4-Fe-III [periplasm] | several | - | k141_30_11 | -
Siroheme ton dependend transport system  extracellular to periplasm | H+ [periplasm] + Siroheme [extracellular space] → H+ [cytosol] + Siroheme [periplasm] | several | - | k141_72_79 | -
Trinitrotoluene transport via diffusion  extracellular to periplasm  irreversible | 2 4 6 Trinitrotoluene [extracellular space] → 2 4 6 Trinitrotoluene [periplasm] | several | - | - | -
Toluene  outer membrane porin transport | Toluene [extracellular space] ⇌ Toluene [periplasm] | several | - | - | -
Tetracycline transport via TolC system | H+ [periplasm] + Tetracycline [periplasm] → H+ [cytosol] + Tetracycline [extracellular space] | several | - | k141_49_8 or (k141_109_76 and k141_63_23) or (k141_109_76 and k141_63_23 and k141_63_24) | -
Novobiocin transport via diffusion (extracellular to periplasm) | Novobiocin [extracellular space] ⇌ Novobiocin [periplasm] | several | - | none (spontaneous) | -
Novobiocin transport via TolC system | H+ [periplasm] + Novobiocin [periplasm] → H+ [cytosol] + Novobiocin [extracellular space] | several | - | k141_109_76 and k141_63_23 | -
Protoheme transport irreversible out via diffusion (periplasm to extracellular) | Protoheme [periplasm] → Protoheme [extracellular space] | several | - | - | -
Heme ton dependend transport system  extracellular to periplasm | H+ [periplasm] + Protoheme [extracellular space] → H+ [cytosol] + Protoheme [periplasm] | several | - | k141_72_79 | -

Genes: k141_49_8, k141_109_76, k141_63_23, k141_63_24, k141_30_11, k141_30_18, k141_72_79